Path2Models BMID000000140876: Naphthalene degradation
Organism: Amycolatopsis mediterranei S699
2 reactions and 2 genes.
The model assigns no subsystems; reactions are grouped by the KEGG pathway of their KEGG reaction, so a group may be only a fragment of its pathway. Arrows are two-way because the pipeline did not curate directions.

1. 1-hydroxymethylnaphthalene:NAD+ oxidoreductase (MNXR16994_i), EC 1.1.1.1
   H(+) + NADH(2-) + 1-naphthaldehyde <=> (1-naphthyl)methanol + NAD(+)  (intracellular)
   Genes: RAM_RS17350 or RAM_RS21745

2. (2-naphthyl)methanol:NAD+ oxidoreductase (MNXR12173_i), EC 1.1.1.1, 1.1.1.90
   H(+) + NADH(2-) + 2-naphthaldehyde <=> (2-naphthyl)methanol + NAD(+)  (intracellular)
   Genes: RAM_RS17350 or RAM_RS21745

Genes: RAM_RS17350, RAM_RS21745